Carotenoid biosynthesis in Corynebacterium aurimucosum (strain ATCC 700975 / DSM 44827 / CN-1)
Subsystem of Path2Models BMID000000141198, a genome-scale metabolic model of Corynebacterium aurimucosum (strain ATCC 700975 / DSM 44827 / CN-1). It holds 3 reactions and 1 gene.
The model assigns no subsystems; reactions are grouped by the KEGG pathway of their KEGG reaction, so a group may be only a fragment of its pathway. Arrows are two-way because the pipeline did not curate directions.

1. Geranylgeranyl-diphosphate:geranylgeranyl-diphosphate geranylgeranyltransferase, EC 2.5.1.32, 2.5.1.99
   2 Geranylgeranyl diphosphate ⇌ diphosphate(3-) + (1R,2R,3R)-prephytoene diphosphate  (intracellular)

2. prephytoene diphosphate:geranylgeranyl-diphosphate geranylgeranyltransferase, EC 2.5.1.32, 2.5.1.99
   diphosphate(3-) + all-trans-phytoene ⇌ (1R,2R,3R)-prephytoene diphosphate  (intracellular)
   Genes: MetaCyc_GMCS_2462_MONOMER

3. prephytoene diphosphate:geranylgeranyl-diphosphate geranylgeranyltransferase, EC 2.5.1.32
   diphosphate(3-) + 15-cis-phytoene ⇌ (1R,2R,3R)-prephytoene diphosphate  (intracellular)